One subsystem of Andres (Talon-Jost/SynCom), a genome-scale metabolic model of an organism or community that the file does not name: 5 reactions and 4 genes.

reaction | equation | compartment | EC | gene rule | PMID
L-serine ammonia-lyase | L-Serine => Pyruvate + NH3 | cytosol | 4.3.1.17, 4.2.1.13 | gnl_DSMZ_unitig_0_quiver_consensus_1118229_1116856 or gnl_DSMZ_unitig_0_quiver_consensus_6522692_6521319 or gnl_DSMZ_unitig_0_quiver_consensus_6674814_6673315 | -
L-threonine ammonia-lyase (2-oxobutanoate-forming) | L-Threonine => NH3 + 2-Oxobutyrate | cytosol | 4.3.1.19, 4.2.1.16 | gnl_DSMZ_unitig_0_quiver_consensus_6674814_6673315 | -
3-methyl-2-oxobutanoate:NAD+ oxidoreductase (CoA-mehtylpropanoylating) | NAD + CoA + 3-Methyl-2-oxobutanoate => CO2 + NADH + Isobutyryl-CoA | cytosol | 1.2.1.25 | gnl_DSMZ_unitig_0_quiver_consensus_2559706_2558714 | -
4-methyl-2-oxopentanoate:NAD+ oxidoreductase (CoA-mehtylpropanoylating) | NAD + CoA + 4MOP => CO2 + NADH + Isovaleryl-CoA | cytosol | 1.2.1.25 | gnl_DSMZ_unitig_0_quiver_consensus_2559706_2558714 | -
(S)-3-methyl-2-oxopentanoate:NAD+ 2-oxidoreductase (CoA-methylbutanoylating) | NAD + CoA + 3MOP => CO2 + NADH + 2-Methylbutyryl-CoA | cytosol | 1.2.1.25 | gnl_DSMZ_unitig_0_quiver_consensus_2559706_2558714 | -

Subsystem: L-threonine degradation V